Pathway: Biosynthesis of secondary metabolites - Pseudarthrobacter psychrotolerans (part 1 of 2)
KEGG pathway psey01110
Organism: Pseudarthrobacter psychrotolerans (Prokaryotes > Bacteria > Actinomycetota > Pseudarthrobacter)
Derived from the reference map by orthology, which does not show that the pathway is active here.
Class: Pathway map

[Valine/isoleucine biosynthesis, pyruvate => valine / 2-oxobutanoate => isoleucine (module M00019, complete in this genome)]
1) Pyruvate <=> (S)-2-Acetolactate. (S)-2-Acetolactate + CO2 <=> 2 Pyruvate (R00226, EC 2.2.1.6). Catalysed by acetolactate synthase I/II/III large subunit: GU243_03890, GU243_06705, GU243_12750, GU243_13895, GU243_14055, GU243_20695; acetolactate synthase I/III small subunit: ilvN (GU243_06700).
2) (S)-2-Acetolactate <=> 3-Hydroxy-3-methyl-2-oxobutanoic acid (R05071, EC 1.1.1.86). Catalysed by ketol-acid reductoisomerase: ilvC (GU243_06695).
3) 3-Hydroxy-3-methyl-2-oxobutanoic acid <=> (R)-2,3-Dihydroxy-3-methylbutanoate. (R)-2,3-Dihydroxy-3-methylbutanoate + NADP+ <=> 3-Hydroxy-3-methyl-2-oxobutanoic acid + NADPH + H+ (R04440, EC 1.1.1.86). Catalysed by ketol-acid reductoisomerase: ilvC.
  Alternative to steps 2-3: (S)-2-Acetolactate => (R)-2,3-Dihydroxy-3-methylbutanoate. (R)-2,3-Dihydroxy-3-methylbutanoate + NADP+ <=> (S)-2-Acetolactate + NADPH + H+ (R04439, EC 1.1.1.86). Catalysed by ketol-acid reductoisomerase: ilvC.
4) (R)-2,3-Dihydroxy-3-methylbutanoate <=> 3-Methyl-2-oxobutanoic acid. (R)-2,3-Dihydroxy-3-methylbutanoate <=> 3-Methyl-2-oxobutanoic acid + H2O (R04441, EC 4.2.1.9). Catalysed by dihydroxy-acid dehydratase: ilvD (GU243_06710).
5) 3-Methyl-2-oxobutanoic acid <=> L-Valine. L-Valine + 2-Oxoglutarate <=> 3-Methyl-2-oxobutanoic acid + L-Glutamate (R01214, EC 2.6.1.42). Catalysed by branched-chain amino acid aminotransferase: GU243_06655.
6) New starting compound: 2-Oxobutanoate <=> (S)-2-Aceto-2-hydroxybutanoate. Pyruvate + 2-Oxobutanoate <=> (S)-2-Aceto-2-hydroxybutanoate + CO2 (R08648, EC 2.2.1.6). Catalysed by acetolactate synthase I/II/III large subunit: GU243_03890, GU243_06705, GU243_12750, GU243_13895, GU243_14055, GU243_20695; acetolactate synthase I/III small subunit: ilvN.
7) (S)-2-Aceto-2-hydroxybutanoate <=> (R)-3-Hydroxy-3-methyl-2-oxopentanoate (R05069, EC 1.1.1.86). Catalysed by ketol-acid reductoisomerase: ilvC.
8) (R)-3-Hydroxy-3-methyl-2-oxopentanoate <=> (R)-2,3-Dihydroxy-3-methylpentanoate. (R)-2,3-Dihydroxy-3-methylpentanoate + NADP+ <=> (R)-3-Hydroxy-3-methyl-2-oxopentanoate + NADPH + H+ (R05068, EC 1.1.1.86). Catalysed by ketol-acid reductoisomerase: ilvC.
9) (R)-2,3-Dihydroxy-3-methylpentanoate <=> (S)-3-Methyl-2-oxopentanoic acid. (R)-2,3-Dihydroxy-3-methylpentanoate <=> (S)-3-Methyl-2-oxopentanoic acid + H2O (R05070, EC 4.2.1.9). Catalysed by dihydroxy-acid dehydratase: ilvD.
10) (S)-3-Methyl-2-oxopentanoic acid <=> L-Isoleucine. L-Isoleucine + 2-Oxoglutarate <=> (S)-3-Methyl-2-oxopentanoic acid + L-Glutamate (R02199, EC 2.6.1.42). Catalysed by branched-chain amino acid aminotransferase: GU243_06655.

[Siroheme biosynthesis, glutamyl-tRNA => siroheme (module M00846, complete in this genome)]
1) L-Glutamyl-tRNA(Glu) <=> (S)-4-Amino-5-oxopentanoate. L-Glutamyl-tRNA(Glu) + NADPH + H+ <=> (S)-4-Amino-5-oxopentanoate + tRNA(Glu) + NADP+ (R04109, EC 1.2.1.70). Catalysed by glutamyl-tRNA reductase: GU243_07970.
2) (S)-4-Amino-5-oxopentanoate <=> 5-Aminolevulinate. 5-Aminolevulinate <=> (S)-4-Amino-5-oxopentanoate (R02272, EC 5.4.3.8). Catalysed by glutamate-1-semialdehyde 2,1-aminomutase: hemL (GU243_07920).
3) 5-Aminolevulinate <=> Porphobilinogen. 2 5-Aminolevulinate <=> Porphobilinogen + 2 H2O (R00036, EC 4.2.1.24). Catalysed by porphobilinogen synthase: hemB (GU243_07930).
4) Porphobilinogen <=> Hydroxymethylbilane. 4 Porphobilinogen + H2O <=> Hydroxymethylbilane + 4 Ammonia (R00084, EC 2.5.1.61). Catalysed by hydroxymethylbilane synthase: hemC (GU243_07940).
5) Hydroxymethylbilane <=> Uroporphyrinogen III. Hydroxymethylbilane <=> Uroporphyrinogen III + H2O (R03165, EC 4.2.1.75). Catalysed by uroporphyrinogen-III synthase: GU243_07935, GU243_22815.
6) Uroporphyrinogen III <=> Precorrin 2. 2 S-Adenosyl-L-methionine + Uroporphyrinogen III <=> 2 S-Adenosyl-L-homocysteine + Precorrin 2 (R03194, EC 2.1.1.107). Catalysed by uroporphyrin-III C-methyltransferase / precorrin-2 dehydrogenase / sirohydrochlorin ferrochelatase: cobA (GU243_10330); uroporphyrin-III C-methyltransferase: cobA (GU243_22820).
7) Precorrin 2 <=> Sirohydrochlorin. Precorrin 2 + NAD+ <=> Sirohydrochlorin + NADH + H+ (R03947, EC 1.3.1.76). Catalysed by uroporphyrin-III C-methyltransferase / precorrin-2 dehydrogenase / sirohydrochlorin ferrochelatase: cobA.
8) Sirohydrochlorin <=> Siroheme. Siroheme + 2 H+ <=> Fe2+ + Sirohydrochlorin (R02864, EC 4.99.1.4). Catalysed by uroporphyrin-III C-methyltransferase / precorrin-2 dehydrogenase / sirohydrochlorin ferrochelatase: cobA.

[Shikimate pathway, phosphoenolpyruvate + erythrose-4P => chorismate (module M00022, complete in this genome)]
1) Phosphoenolpyruvate + D-Erythrose 4-phosphate <=> 2-Dehydro-3-deoxy-D-arabino-heptonate 7-phosphate. Phosphoenolpyruvate + D-Erythrose 4-phosphate + H2O <=> 2-Dehydro-3-deoxy-D-arabino-heptonate 7-phosphate + Orthophosphate (R01826, EC 2.5.1.54). Catalysed by 3-deoxy-7-phosphoheptulonate synthase: GU243_02175, GU243_11750.
2) 2-Dehydro-3-deoxy-D-arabino-heptonate 7-phosphate <=> 3-Dehydroquinate. 2-Dehydro-3-deoxy-D-arabino-heptonate 7-phosphate <=> 3-Dehydroquinate + Orthophosphate (R03083, EC 4.2.3.4). Catalysed by 3-dehydroquinate synthase: GU243_05150.
3) 3-Dehydroquinate <=> 3-Dehydroshikimate. 3-Dehydroquinate <=> 3-Dehydroshikimate + H2O (R03084, EC 4.2.1.10). Catalysed by 3-dehydroquinate dehydratase II: aroQ (GU243_12310).
4) 3-Dehydroshikimate <=> Shikimate. Shikimate + NADP+ <=> 3-Dehydroshikimate + NADPH + H+ (R02413, EC 1.1.1.25). Catalysed by shikimate dehydrogenase: GU243_09155.
5) Shikimate <=> Shikimate 3-phosphate. ATP + Shikimate <=> ADP + Shikimate 3-phosphate (R02412, EC 2.7.1.71). Catalysed by shikimate kinase: GU243_05155.
6) Shikimate 3-phosphate <=> 5-O-(1-Carboxyvinyl)-3-phosphoshikimate. Phosphoenolpyruvate + Shikimate 3-phosphate <=> Orthophosphate + 5-O-(1-Carboxyvinyl)-3-phosphoshikimate (R03460, EC 2.5.1.19). Catalysed by 3-phosphoshikimate 1-carboxyvinyltransferase: aroA (GU243_07330).
7) 5-O-(1-Carboxyvinyl)-3-phosphoshikimate <=> Chorismate. 5-O-(1-Carboxyvinyl)-3-phosphoshikimate <=> Chorismate + Orthophosphate (R01714, EC 4.2.3.5). Catalysed by chorismate synthase: aroC (GU243_05160).

[Pantothenate biosynthesis, valine/L-aspartate => pantothenate (module M00119, complete in this genome)]
1) L-Valine <=> 3-Methyl-2-oxobutanoic acid. Reaction R01214 (GU243_06655), as in step 5 of module M00019.
2) 3-Methyl-2-oxobutanoic acid <=> 2-Dehydropantoate. 5,10-Methylenetetrahydrofolate + 3-Methyl-2-oxobutanoic acid + H2O <=> Tetrahydrofolate + 2-Dehydropantoate (R01226, EC 2.1.2.11). Catalysed by 3-methyl-2-oxobutanoate hydroxymethyltransferase: panB (GU243_02355).
3) 2-Dehydropantoate <=> (R)-Pantoate. (R)-Pantoate + NADP+ <=> 2-Dehydropantoate + NADPH + H+ (R02472, EC 1.1.1.169). Catalysed by 2-dehydropantoate 2-reductase: GU243_21375.
4) New starting compound: L-Aspartate <=> beta-Alanine. L-Aspartate <=> beta-Alanine + CO2 (R00489, EC 4.1.1.11, 4.1.1.15). Catalysed by aspartate 1-decarboxylase: GU243_14990; glutamate decarboxylase: GU243_21300.
5) (R)-Pantoate + beta-Alanine <=> Pantothenate. ATP + (R)-Pantoate + beta-Alanine <=> AMP + Diphosphate + Pantothenate (R02473, EC 6.3.2.1). Catalysed by pantoate--beta-alanine ligase: GU243_17635.

[Deferoxamine biosynthesis, lysine => deferoxamine E/B (module M01053, complete in this genome)]
1) L-Lysine <=> Cadaverine. L-Lysine <=> Cadaverine + CO2 (R00462, EC 4.1.1.18). Catalysed by lysine decarboxylase: GU243_18145.
2) Cadaverine => N-Hydroxycadaverine. Cadaverine + FADH2 + Oxygen <=> N-Hydroxycadaverine + FAD + H2O (R13598, EC 1.14.13.-). Catalysed by putrescine/cadaverine/1,3-diaminopropane N-hydroxylase: GU243_18150.
3) N-Hydroxycadaverine => N1-Hydroxy-N1-succinylcadaverine. N-Hydroxycadaverine + Succinyl-CoA <=> N1-Hydroxy-N1-succinylcadaverine + CoA (R13599, EC 2.3.1.-). Catalysed by hydroxycadaverine acyltransferase: GU243_18155.
4) N1-Hydroxy-N1-succinylcadaverine => Desferrioxamine G1. 3 N1-Hydroxy-N1-succinylcadaverine + ATP <=> Desferrioxamine G1 + Diphosphate + AMP + H2O (R13601, EC 6.3.2.-). Catalysed by desferrioxamine E synthetase: GU243_18160.
5) Desferrioxamine G1 => Desferrioxamine E. Desferrioxamine G1 + ATP <=> Desferrioxamine E + Diphosphate + AMP (R13602, EC 2.3.1.-). Catalysed by desferrioxamine E synthetase: GU243_18160.
6) From the product of step 2: N-Hydroxycadaverine => N-Hydroxy-N-acetylcadaverine. N-Hydroxycadaverine + Acetyl-CoA <=> N-Hydroxy-N-acetylcadaverine + CoA (R13600). Catalysed by hydroxycadaverine acyltransferase: GU243_18155.
7) N-Hydroxy-N-acetylcadaverine + N1-Hydroxy-N1-succinylcadaverine => Deferoxamine. Reaction R13603. No gene is listed for this step.

[Leucine biosynthesis, 2-oxoisovalerate => 2-oxoisocaproate (module M00432, complete in this genome)]
1) 3-Methyl-2-oxobutanoic acid + Acetyl-CoA <=> alpha-Isopropylmalate. alpha-Isopropylmalate + CoA <=> Acetyl-CoA + 3-Methyl-2-oxobutanoic acid + H2O (R01213, EC 2.3.3.13). Catalysed by 2-isopropylmalate synthase: leuA (GU243_04880).
2) alpha-Isopropylmalate <=> (2R,3S)-3-Isopropylmalate. alpha-Isopropylmalate <=> 2-Isopropylmaleate + H2O (R03968, EC 4.2.1.33). Catalysed by 3-isopropylmalate/(R)-2-methylmalate dehydratase large subunit: leuC (GU243_06590); 3-isopropylmalate/(R)-2-methylmalate dehydratase small subunit: leuD (GU243_06585). Then: (2R,3S)-3-Isopropylmalate <=> 2-Isopropylmaleate + H2O (R04001, EC 4.2.1.33). Catalysed by 3-isopropylmalate/(R)-2-methylmalate dehydratase large subunit: leuC; 3-isopropylmalate/(R)-2-methylmalate dehydratase small subunit: leuD.
3) (2R,3S)-3-Isopropylmalate => 4-Methyl-2-oxopentanoate. (2R,3S)-3-Isopropylmalate + NAD+ <=> (2S)-2-Isopropyl-3-oxosuccinate + NADH + H+ (R04426, EC 1.1.1.85). Catalysed by 3-isopropylmalate dehydrogenase: GU243_06660. Then: 4-Methyl-2-oxopentanoate + CO2 <=> (2S)-2-Isopropyl-3-oxosuccinate (R01652). Non-enzymatic.

[dTDP-L-Rha biosynthesis, Glc-1P => dTDP-L-Rha (module M00793, complete in this genome)]
1) D-Glucose 1-phosphate <=> dTDP-glucose. dTTP + D-Glucose 1-phosphate <=> Diphosphate + dTDP-glucose (R02328, EC 2.7.7.24). Catalysed by glucose-1-phosphate thymidylyltransferase: rfbA (GU243_07475).
2) dTDP-glucose <=> dTDP-4-oxo-6-deoxy-D-glucose. dTDP-glucose <=> dTDP-4-oxo-6-deoxy-D-glucose + H2O (R06513, EC 4.2.1.46). Catalysed by dTDP-glucose 4,6-dehydratase: rfbB (GU243_07470).
3) dTDP-4-oxo-6-deoxy-D-glucose <=> dTDP-4-dehydro-beta-L-rhamnose (R06514, EC 5.1.3.13). Catalysed by dTDP-4-dehydrorhamnose 3,5-epimerase/reductase: GU243_07465.
4) dTDP-4-dehydro-beta-L-rhamnose <=> dTDP-L-rhamnose. dTDP-L-rhamnose + NADP+ <=> dTDP-4-dehydro-beta-L-rhamnose + NADPH + H+ (R02777, EC 1.1.1.133). Catalysed by dTDP-4-dehydrorhamnose 3,5-epimerase/reductase: GU243_07465.

[Histidine biosynthesis, PRPP => histidine (module M00026, partly present)]
1) 5-Phospho-alpha-D-ribose 1-diphosphate <=> 1-(5-Phospho-D-ribosyl)-ATP. 1-(5-Phospho-D-ribosyl)-ATP + Diphosphate <=> ATP + 5-Phospho-alpha-D-ribose 1-diphosphate (R01071, EC 2.4.2.17). Catalysed by ATP phosphoribosyltransferase: GU243_02880.
2) 1-(5-Phospho-D-ribosyl)-ATP <=> Phosphoribosyl-AMP. 1-(5-Phospho-D-ribosyl)-ATP + H2O <=> Phosphoribosyl-AMP + Diphosphate (R04035, EC 3.6.1.31). Catalysed by phosphoribosyl-ATP pyrophosphohydrolase: GU243_02875.
3) Phosphoribosyl-AMP <=> 5-(5-Phospho-D-ribosylaminoformimino)-1-(5-phosphoribosyl)-imidazole-4-carboxamide. Phosphoribosyl-AMP + H2O <=> 5-(5-Phospho-D-ribosylaminoformimino)-1-(5-phosphoribosyl)-imidazole-4-carboxamide (R04037, EC 3.5.4.19). Catalysed by phosphoribosyl-AMP cyclohydrolase: hisI (GU243_02895).
4) 5-(5-Phospho-D-ribosylaminoformimino)-1-(5-phosphoribosyl)-imidazole-4-carboxamide <=> N-(5'-Phospho-D-1'-ribulosylformimino)-5-amino-1-(5''-phospho-D-ribosyl)-4-imidazolecarboxamide (R04640, EC 5.3.1.16). Catalysed by phosphoribosyl isomerase A: priA (GU243_01745).
5) N-(5'-Phospho-D-1'-ribulosylformimino)-5-amino-1-(5''-phospho-D-ribosyl)-4-imidazolecarboxamide <=> D-erythro-1-(Imidazol-4-yl)glycerol 3-phosphate. N-(5'-Phospho-D-1'-ribulosylformimino)-5-amino-1-(5''-phospho-D-ribosyl)-4-imidazolecarboxamide + L-Glutamine <=> D-erythro-1-(Imidazol-4-yl)glycerol 3-phosphate + 1-(5'-Phosphoribosyl)-5-amino-4-imidazolecarboxamide + L-Glutamate (R04558, EC 4.3.2.10). Catalysed by imidazole glycerol-phosphate synthase subunit HisH: hisH (GU243_01740).
6) D-erythro-1-(Imidazol-4-yl)glycerol 3-phosphate <=> 3-(Imidazol-4-yl)-2-oxopropyl phosphate. D-erythro-1-(Imidazol-4-yl)glycerol 3-phosphate <=> 3-(Imidazol-4-yl)-2-oxopropyl phosphate + H2O (R03457, EC 4.2.1.19). Catalysed by imidazoleglycerol-phosphate dehydratase: hisB (GU243_01735).
7) 3-(Imidazol-4-yl)-2-oxopropyl phosphate <=> L-Histidinol phosphate. L-Histidinol phosphate + 2-Oxoglutarate <=> 3-(Imidazol-4-yl)-2-oxopropyl phosphate + L-Glutamate (R03243, EC 2.6.1.9). Catalysed by histidinol-phosphate aminotransferase: GU243_01730, GU243_16470, hisC (GU243_21400).
8) L-Histidinol phosphate <=> L-Histidinol. L-Histidinol phosphate + H2O <=> L-Histidinol + Orthophosphate (R03013, EC 3.1.3.15). Catalysed by histidinol-phosphatase: hisN (GU243_07340).
9) L-Histidinol <=> L-Histidinal. L-Histidinol + NAD+ <=> L-Histidinal + NADH + H+ (R03012, EC 1.1.1.23). Catalysed by histidinol dehydrogenase: hisD (GU243_02330).
10) L-Histidinal <=> L-Histidine. L-Histidinal + H2O + NAD+ <=> L-Histidine + NADH + H+ (R01163, EC 1.1.1.23). Catalysed by histidinol dehydrogenase: hisD.

[Menaquinone biosynthesis, chorismate (+ polyprenyl-PP) => menaquinol (module M00116, partly present)]
1) Chorismate <=> Isochorismate (R01717, EC 5.4.4.2). Catalysed by menaquinone-specific isochorismate synthase: GU243_10440.
2) Isochorismate <=> 2-Succinyl-5-enolpyruvyl-6-hydroxy-3-cyclohexene-1-carboxylate. Isochorismate + 2-Oxoglutarate <=> 2-Succinyl-5-enolpyruvyl-6-hydroxy-3-cyclohexene-1-carboxylate + CO2 (R08165, EC 2.2.1.9). Catalysed by 2-succinyl-5-enolpyruvyl-6-hydroxy-3-cyclohexene-1-carboxylate synthase: menD (GU243_10460).
3) 2-Succinyl-5-enolpyruvyl-6-hydroxy-3-cyclohexene-1-carboxylate <=> (1R,6R)-6-Hydroxy-2-succinylcyclohexa-2,4-diene-1-carboxylate. Reaction R08166. No gene is listed for this step.
4) (1R,6R)-6-Hydroxy-2-succinylcyclohexa-2,4-diene-1-carboxylate <=> 2-Succinylbenzoate. 2-Succinylbenzoate + H2O <=> (1R,6R)-6-Hydroxy-2-succinylcyclohexa-2,4-diene-1-carboxylate (R04031, EC 4.2.1.113). Catalysed by o-succinylbenzoate synthase: GU243_10470.
5) 2-Succinylbenzoate <=> 2-Succinylbenzoyl-CoA. ATP + 2-Succinylbenzoate + CoA <=> AMP + Diphosphate + 2-Succinylbenzoyl-CoA (R04030, EC 6.2.1.26). Catalysed by o-succinylbenzoate---CoA ligase: GU243_11655.
6) 2-Succinylbenzoyl-CoA <=> 1,4-Dihydroxy-2-naphthoyl-CoA. 2-Succinylbenzoyl-CoA <=> 1,4-Dihydroxy-2-naphthoyl-CoA + H2O (R07263, EC 4.1.3.36). Catalysed by naphthoate synthase: GU243_11650.
7) 1,4-Dihydroxy-2-naphthoyl-CoA <=> 1,4-Dihydroxy-2-naphthoate. Reaction R07262. No gene is listed for this step.
8) 1,4-Dihydroxy-2-naphthoate + all-trans-Polyprenyl diphosphate <=> Demethylmenaquinol. all-trans-Polyprenyl diphosphate + 1,4-Dihydroxy-2-naphthoate <=> Demethylmenaquinol + Diphosphate + CO2 (R10757, EC 2.5.1.74). Catalysed by 1,4-dihydroxy-2-naphthoate polyprenyltransferase: GU243_11660.
9) Demethylmenaquinol <=> Menaquinol. Demethylmenaquinol + S-Adenosyl-L-methionine <=> Menaquinol + S-Adenosyl-L-homocysteine (R09736, EC 2.1.1.163). Catalysed by demethylmenaquinone methyltransferase / 2-methoxy-6-polyprenyl-1,4-benzoquinol methylase: GU243_10420.

[Heme biosynthesis, plants and bacteria, glutamate => heme (module M00121, partly present)]
1) L-Glutamate <=> L-Glutamyl-tRNA(Glu). tRNA(Glu) + L-Glutamate + ATP <=> L-Glutamyl-tRNA(Glu) + Diphosphate + AMP (R05578, EC 6.1.1.17). Catalysed by glutamyl-tRNA synthetase: GU243_06635, GU243_16670.
2) L-Glutamyl-tRNA(Glu) <=> (S)-4-Amino-5-oxopentanoate. Reaction R04109 (GU243_07970), as in step 1 of module M00846.
3) (S)-4-Amino-5-oxopentanoate <=> 5-Aminolevulinate. Reaction R02272 (hemL), as in step 2 of module M00846.
4) 5-Aminolevulinate <=> Porphobilinogen. Reaction R00036 (hemB), as in step 3 of module M00846.
5) Porphobilinogen <=> Hydroxymethylbilane. Reaction R00084 (hemC), as in step 4 of module M00846.
6) Hydroxymethylbilane <=> Uroporphyrinogen III. Reaction R03165 (GU243_07935, GU243_22815), as in step 5 of module M00846.
7) Uroporphyrinogen III <=> Coproporphyrinogen III. Uroporphyrinogen III <=> Coproporphyrinogen III + 4 CO2 (R03197, EC 4.1.1.37). Catalysed by uroporphyrinogen decarboxylase: hemE (GU243_07965).
8) Coproporphyrinogen III <=> Protoporphyrinogen IX. Reaction R03220 or R06895. No gene is listed for this step.
9) Protoporphyrinogen IX => Protoporphyrin. Reaction R03222 or R09489 or R12605. No gene is listed for this step.
10) Protoporphyrin <=> Heme. Reaction R00310. No gene is listed for this step.

[Photorespiration (module M00532, partly present)]
1) D-Ribulose 1,5-bisphosphate <=> 2-Phosphoglycolate + 3-Phospho-D-glycerate. Reaction R03140. No gene is listed for this step.
2) 2-Phosphoglycolate <=> Glycolate. 2-Phosphoglycolate + H2O <=> Glycolate + Orthophosphate (R01334, EC 3.1.3.18). Catalysed by phosphoglycolate phosphatase: GU243_04235, GU243_05285.
3) Glycolate + Oxygen <=> Glyoxylate + Hydrogen peroxide (R00475, EC 1.1.3.15). Catalysed by glycolate dehydrogenase FAD-linked subunit: GU243_20165.
4) Hydrogen peroxide <=> Oxygen. 2 Hydrogen peroxide <=> Oxygen + 2 H2O (R00009, EC 1.11.1.6). Catalysed by catalase: GU243_10145.
5) From the product of step 3: Glyoxylate + L-Glutamate <=> 2-Oxoglutarate + Glycine. Glycine + 2-Oxoglutarate <=> Glyoxylate + L-Glutamate (R00372, EC 2.6.1.44, 2.6.1.-). Catalysed by alanine-glyoxylate transaminase / serine-glyoxylate transaminase / serine-pyruvate transaminase: GU243_02035; 2-aminoadipate transaminase: GU243_12765, GU243_13910.
  Alternative to step 5: Glyoxylate => Glycine. L-Alanine + Glyoxylate <=> Pyruvate + Glycine (R00369, EC 2.6.1.44, 2.6.1.-). Catalysed by alanine-glyoxylate transaminase / serine-glyoxylate transaminase / serine-pyruvate transaminase: GU243_02035; 2-aminoadipate transaminase: GU243_12765, GU243_13910.
6) Glycine <=> L-Serine. 5,10-Methylenetetrahydrofolate + Glycine + H2O <=> Tetrahydrofolate + L-Serine (R00945, EC 2.1.2.1). Catalysed by glycine hydroxymethyltransferase: GU243_11270, GU243_15230, GU243_22245.
7) L-Serine + Glyoxylate <=> Hydroxypyruvate + Glycine (R00588, EC 2.6.1.45). Catalysed by alanine-glyoxylate transaminase / serine-glyoxylate transaminase / serine-pyruvate transaminase: GU243_02035.
8) Hydroxypyruvate <=> D-Glycerate. Reaction R01388 or R01392. No gene is listed for this step.
9) D-Glycerate <=> 3-Phospho-D-glycerate. Reaction R01514. No gene is listed for this step.
10) From the product of step 7: Glycine <=> Ammonia. Glycine + Tetrahydrofolate + NAD+ <=> 5,10-Methylenetetrahydrofolate + Ammonia + CO2 + NADH + H+ (R01221, EC 1.4.1.27). Catalysed by glycine cleavage system P protein (glycine dehydrogenase): gcvP (GU243_20255); dihydrolipoyl dehydrogenase: lpdA (GU243_02520); glycine cleavage system T protein (aminomethyltransferase): gcvT (GU243_11280); glycine cleavage system H protein: gcvH (GU243_02110), gcvH (GU243_11275).

[Lysine biosynthesis, DAP aminotransferase pathway, aspartate => lysine (module M00527, partly present)]
1) L-Aspartate <=> 4-Phospho-L-aspartate. ATP + L-Aspartate <=> ADP + 4-Phospho-L-aspartate (R00480, EC 2.7.2.4). Catalysed by aspartate kinase: GU243_19140.
2) 4-Phospho-L-aspartate <=> L-Aspartate 4-semialdehyde. Reaction R02291. No gene is listed for this step.
3) L-Aspartate 4-semialdehyde <=> (2S,4S)-4-Hydroxy-2,3,4,5-tetrahydrodipicolinate. L-Aspartate 4-semialdehyde + Pyruvate <=> (2S,4S)-4-Hydroxy-2,3,4,5-tetrahydrodipicolinate + H2O (R10147, EC 4.3.3.7). Catalysed by 4-hydroxy-tetrahydrodipicolinate synthase: dapA (GU243_00920), dapA (GU243_01640), GU243_17320, GU243_22075.
4) (2S,4S)-4-Hydroxy-2,3,4,5-tetrahydrodipicolinate <=> 2,3,4,5-Tetrahydrodipicolinate. 2,3,4,5-Tetrahydrodipicolinate + NAD+ + H2O <=> (2S,4S)-4-Hydroxy-2,3,4,5-tetrahydrodipicolinate + NADH + H+ (R04198, EC 1.17.1.8). Catalysed by 4-hydroxy-tetrahydrodipicolinate reductase: GU243_01615. Alternatively: 2,3,4,5-Tetrahydrodipicolinate + NADP+ + H2O <=> (2S,4S)-4-Hydroxy-2,3,4,5-tetrahydrodipicolinate + NADPH + H+ (R04199, EC 1.17.1.8). Catalysed by 4-hydroxy-tetrahydrodipicolinate reductase: GU243_01615.
5) 2,3,4,5-Tetrahydrodipicolinate <=> LL-2,6-Diaminoheptanedioate. Reaction R07613. No gene is listed for this step.
6) LL-2,6-Diaminoheptanedioate <=> meso-2,6-Diaminoheptanedioate (R02735, EC 5.1.1.7). Catalysed by diaminopimelate epimerase: GU243_01700.
7) meso-2,6-Diaminoheptanedioate <=> L-Lysine. meso-2,6-Diaminoheptanedioate <=> L-Lysine + CO2 (R00451, EC 4.1.1.20). Catalysed by diaminopimelate decarboxylase: lysA (GU243_07135).

[Tryptophan biosynthesis, chorismate => tryptophan (module M00023, partly present)]
1) Chorismate <=> Anthranilate. Chorismate + Ammonia <=> Anthranilate + Pyruvate + H2O (R00985, EC 4.1.3.27). Catalysed by anthranilate synthase component I: GU243_02900. Alternatively: Chorismate + L-Glutamine <=> Anthranilate + Pyruvate + L-Glutamate (R00986, EC 4.1.3.27). Catalysed by anthranilate synthase component I: GU243_02900.
2) Anthranilate <=> N-(5-Phospho-D-ribosyl)anthranilate. N-(5-Phospho-D-ribosyl)anthranilate + Diphosphate <=> Anthranilate + 5-Phospho-alpha-D-ribose 1-diphosphate (R01073, EC 2.4.2.18). Catalysed by anthranilate phosphoribosyltransferase: trpD (GU243_04795).
3) N-(5-Phospho-D-ribosyl)anthranilate <=> 1-(2-Carboxyphenylamino)-1-deoxy-D-ribulose 5-phosphate (R03509, EC 5.3.1.24). Catalysed by phosphoribosylanthranilate isomerase: GU243_14290; phosphoribosyl isomerase A: priA.
4) 1-(2-Carboxyphenylamino)-1-deoxy-D-ribulose 5-phosphate <=> Indoleglycerol phosphate. 1-(2-Carboxyphenylamino)-1-deoxy-D-ribulose 5-phosphate <=> Indoleglycerol phosphate + CO2 + H2O (R03508, EC 4.1.1.48). Catalysed by indole-3-glycerol phosphate synthase: trpC (GU243_02915).
5) Indoleglycerol phosphate <=> L-Tryptophan. L-Serine + Indoleglycerol phosphate <=> L-Tryptophan + D-Glyceraldehyde 3-phosphate + H2O (R02722, EC 4.2.1.20). Catalysed by tryptophan synthase alpha chain: GU243_02925; tryptophan synthase beta chain: trpB (GU243_02920).

[C5 isoprenoid biosynthesis, non-mevalonate pathway (module M00096, partly present)]
1) D-Glyceraldehyde 3-phosphate + Pyruvate <=> 1-Deoxy-D-xylulose 5-phosphate. Reaction R05636. No gene is listed for this step.
2) 1-Deoxy-D-xylulose 5-phosphate <=> 2-C-Methyl-D-erythritol 4-phosphate. 2-C-Methyl-D-erythritol 4-phosphate + NADP+ <=> 1-Deoxy-D-xylulose 5-phosphate + NADPH + H+ (R05688, EC 1.1.1.267). Catalysed by 1-deoxy-D-xylulose-5-phosphate reductoisomerase: GU243_01385.
3) 2-C-Methyl-D-erythritol 4-phosphate <=> 4-(Cytidine 5'-diphospho)-2-C-methyl-D-erythritol. 2-C-Methyl-D-erythritol 4-phosphate + CTP <=> 4-(Cytidine 5'-diphospho)-2-C-methyl-D-erythritol + Diphosphate (R05633, EC 2.7.7.60). Catalysed by 2-C-methyl-D-erythritol 4-phosphate cytidylyltransferase: ispD (GU243_20080).
4) 4-(Cytidine 5'-diphospho)-2-C-methyl-D-erythritol <=> 2-Phospho-4-(cytidine 5'-diphospho)-2-C-methyl-D-erythritol. Reaction R05634. No gene is listed for this step.
5) 2-Phospho-4-(cytidine 5'-diphospho)-2-C-methyl-D-erythritol <=> 2-C-Methyl-D-erythritol 2,4-cyclodiphosphate. 2-Phospho-4-(cytidine 5'-diphospho)-2-C-methyl-D-erythritol <=> 2-C-Methyl-D-erythritol 2,4-cyclodiphosphate + CMP (R05637, EC 4.6.1.12). Catalysed by 2-C-methyl-D-erythritol 2,4-cyclodiphosphate synthase: GU243_20085.
6) 2-C-Methyl-D-erythritol 2,4-cyclodiphosphate <=> 1-Hydroxy-2-methyl-2-butenyl 4-diphosphate. 2-C-Methyl-D-erythritol 2,4-cyclodiphosphate + 2 Reduced ferredoxin <=> 1-Hydroxy-2-methyl-2-butenyl 4-diphosphate + H2O + 2 Oxidized ferredoxin (R08689, EC 1.17.7.1). Catalysed by (E)-4-hydroxy-3-methylbut-2-enyl-diphosphate synthase: ispG (GU243_01415). Alternatively: 1-Hydroxy-2-methyl-2-butenyl 4-diphosphate + H2O + Oxidized flavodoxin <=> 2-C-Methyl-D-erythritol 2,4-cyclodiphosphate + Reduced flavodoxin (R10859, EC 1.17.7.3). Catalysed by (E)-4-hydroxy-3-methylbut-2-enyl-diphosphate synthase: ispG.
7) 1-Hydroxy-2-methyl-2-butenyl 4-diphosphate <=> Isopentenyl diphosphate. 1-Hydroxy-2-methyl-2-butenyl 4-diphosphate + 2 Reduced ferredoxin + 2 H+ <=> Isopentenyl diphosphate + 2 Oxidized ferredoxin + H2O (R05884, EC 1.17.7.4). Catalysed by 4-hydroxy-3-methylbut-2-en-1-yl diphosphate reductase: GU243_08755.
8) Isopentenyl diphosphate <=> Dimethylallyl diphosphate. Reaction R01123. No gene is listed for this step.

[Trehalose biosynthesis, D-glucose-1P => trehalose (module M00565, partly present)]
1) D-Glucose 1-phosphate <=> ADP-glucose. ATP + D-Glucose 1-phosphate <=> Diphosphate + ADP-glucose (R00948, EC 2.7.7.27). Catalysed by glucose-1-phosphate adenylyltransferase: glgC (GU243_04510).
2) ADP-glucose <=> Amylose. Reaction R02421. No gene is listed for this step.
3) Amylose <=> Starch (R02110, EC 2.4.1.18). Catalysed by 1,4-alpha-glucan branching enzyme: GU243_20130.
4) Starch <=> Maltodextrin. Starch + n H2O <=> (n+1) Maltodextrin (R11261, EC 3.2.1.68). Catalysed by isoamylase: glgX (GU243_09250).
5) Maltodextrin <=> 1-alpha-D-[(1->4)-alpha-D-Glucosyl](n-1)-alpha-D-glucopyranoside (R01824, EC 5.4.99.15). Catalysed by (1->4)-alpha-D-glucan 1-alpha-D-glucosylmutase: treY (GU243_09245).
6) 1-alpha-D-[(1->4)-alpha-D-Glucosyl](n-1)-alpha-D-glucopyranoside <=> alpha,alpha-Trehalose. 1-alpha-D-[(1->4)-alpha-D-Glucosyl](n-1)-alpha-D-glucopyranoside + H2O <=> alpha,alpha-Trehalose + Maltodextrin (R11256, EC 3.2.1.141). Catalysed by maltooligosyltrehalose trehalohydrolase: treZ (GU243_09240).

[Ornithine-ammonia cycle (module M00978, partly present)]
1) Ammonia <=> L-Glutamine. ATP + L-Glutamate + Ammonia <=> ADP + Orthophosphate + L-Glutamine (R00253, EC 6.3.1.2). Catalysed by glutamine synthetase: glnA (GU243_02360), glnA (GU243_02460), GU243_11185.
2) L-Glutamine <=> Carbamoyl phosphate. 2 ATP + L-Glutamine + HCO3- + H2O <=> 2 ADP + Orthophosphate + L-Glutamate + Carbamoyl phosphate (R00575, EC 6.3.5.5). Catalysed by carbamoyl-phosphate synthase large subunit: carB (GU243_05060); carbamoyl-phosphate synthase small subunit: carA (GU243_05065).
3) Carbamoyl phosphate <=> L-Citrulline. Carbamoyl phosphate + L-Ornithine <=> Orthophosphate + L-Citrulline (R01398, EC 2.1.3.3). Catalysed by ornithine carbamoyltransferase: argF (GU243_01875).
4) L-Citrulline <=> N-(L-Arginino)succinate. ATP + L-Citrulline + L-Aspartate <=> AMP + Diphosphate + N-(L-Arginino)succinate (R01954, EC 6.3.4.5). Catalysed by argininosuccinate synthase: GU243_01885.
5) N-(L-Arginino)succinate <=> L-Arginine. N-(L-Arginino)succinate <=> Fumarate + L-Arginine (R01086, EC 4.3.2.1). Catalysed by argininosuccinate lyase: argH (GU243_01890).
6) L-Arginine <=> CO2 + Ammonia. Reaction R13308. No gene is listed for this step.

[Glyoxylate cycle (module M00012, partly present)]
1) Acetyl-CoA + Oxaloacetate <=> Citrate. Citrate + CoA <=> Acetyl-CoA + H2O + Oxaloacetate (R00351, EC 2.3.3.1, 2.3.3.5). Catalysed by citrate synthase: GU243_08170; 2-methylcitrate synthase: GU243_02005.
2) Citrate <=> cis-Aconitate. Citrate <=> cis-Aconitate + H2O (R01325, EC 4.2.1.3). Catalysed by aconitate hydratase A / 2-methylisocitrate dehydratase: acnA (GU243_02665).
3) cis-Aconitate <=> Isocitrate. Isocitrate <=> cis-Aconitate + H2O (R01900, EC 4.2.1.3). Catalysed by aconitate hydratase A / 2-methylisocitrate dehydratase: acnA.
4) Isocitrate <=> Glyoxylate. Isocitrate <=> Succinate + Glyoxylate (R00479, EC 4.1.3.1). Catalysed by isocitrate/methylisocitrate lyase: aceA (GU243_19340).
5) Acetyl-CoA + Glyoxylate => (S)-Malate. Reaction R00472 or R00473 then R10612. No gene is listed for this step.
6) (S)-Malate <=> Oxaloacetate. Reaction R00342. No gene is listed for this step.

[Phenylalanine biosynthesis, chorismate => phenylpyruvate => phenylalanine (module M00024, partly present)]
1) Chorismate <=> Prephenate (R01715, EC 5.4.99.5). Catalysed by chorismate mutase: GU243_07715.
2) Prephenate <=> Phenylpyruvate. Prephenate <=> Phenylpyruvate + H2O + CO2 (R01373, EC 4.2.1.51). Catalysed by prephenate dehydratase: GU243_14675, pheA (GU243_17475).
3) Phenylpyruvate <=> L-Phenylalanine. L-Phenylalanine + 2-Oxoglutarate <=> Phenylpyruvate + L-Glutamate (R00694, EC 2.6.1.1, 2.6.1.9). Catalysed by aspartate aminotransferase: GU243_09715; histidinol-phosphate aminotransferase: GU243_01730, GU243_16470, hisC.

[C10-C20 isoprenoid biosynthesis, bacteria (module M00364, partly present)]
1) Dimethylallyl diphosphate + Isopentenyl diphosphate <=> Geranyl diphosphate. Dimethylallyl diphosphate + Isopentenyl diphosphate <=> Diphosphate + Geranyl diphosphate (R01658, EC 2.5.1.1). Catalysed by geranylgeranyl diphosphate synthase, type I: GU243_02195.
2) Geranyl diphosphate + Isopentenyl diphosphate <=> trans,trans-Farnesyl diphosphate. Geranyl diphosphate + Isopentenyl diphosphate <=> Diphosphate + trans,trans-Farnesyl diphosphate (R02003, EC 2.5.1.10). Catalysed by geranylgeranyl diphosphate synthase, type I: GU243_02195.
3) trans,trans-Farnesyl diphosphate + Isopentenyl diphosphate <=> Geranylgeranyl diphosphate. trans,trans-Farnesyl diphosphate + Isopentenyl diphosphate <=> Diphosphate + Geranylgeranyl diphosphate (R02061, EC 2.5.1.29). Catalysed by geranylgeranyl diphosphate synthase, type I: GU243_02195.

[Further reactions]
  OPC8-CoA <=> trans-2-Enoyl-OPC8-CoA. OPC8-CoA + FAD <=> trans-2-Enoyl-OPC8-CoA + FADH2 (R07888, EC 1.3.3.6). Catalysed by acyl-CoA oxidase: GU243_04520.
  OPC6-CoA <=> trans-2-Enoyl-OPC6-CoA. OPC6-CoA + FAD <=> trans-2-Enoyl-OPC6-CoA + FADH2 (R07892, EC 1.3.3.6). Catalysed by acyl-CoA oxidase: GU243_04520.
  OPC4-CoA <=> trans-2-Enoyl-OPC4-CoA. OPC4-CoA + FAD <=> trans-2-Enoyl-OPC4-CoA + FADH2 (R07896, EC 1.3.3.6). Catalysed by acyl-CoA oxidase: GU243_04520.
  Acetyl-CoA <=> Acetoacetyl-CoA. 2 Acetyl-CoA <=> CoA + Acetoacetyl-CoA (R00238, EC 2.3.1.9). Catalysed by acetyl-CoA C-acetyltransferase: GU243_04385, GU243_04530, GU243_09660, GU243_13270, GU243_14800, GU243_16735, GU243_18840, GU243_23805.
  GTP <=> 2,5-Diamino-6-(5-phospho-D-ribosylamino)pyrimidin-4(3H)-one. GTP + 4 H2O <=> Formate + 2,5-Diamino-6-(5-phospho-D-ribosylamino)pyrimidin-4(3H)-one + 2 Orthophosphate (R00425, EC 3.5.4.25). Catalysed by GTP cyclohydrolase II: ribA (GU243_02865).
  5-Amino-6-(1-D-ribitylamino)uracil + L-3,4-Dihydroxybutan-2-one 4-phosphate <=> 6,7-Dimethyl-8-(D-ribityl)lumazine. 5-Amino-6-(1-D-ribitylamino)uracil + L-3,4-Dihydroxybutan-2-one 4-phosphate <=> 6,7-Dimethyl-8-(D-ribityl)lumazine + 2 H2O + Orthophosphate (R04457, EC 2.5.1.78). Catalysed by 6,7-dimethyl-8-ribityllumazine synthase: GU243_02870.
  6,7-Dimethyl-8-(D-ribityl)lumazine <=> Riboflavin. 2 6,7-Dimethyl-8-(D-ribityl)lumazine <=> Riboflavin + 5-Amino-6-(1-D-ribitylamino)uracil (R00066, EC 2.5.1.9). Catalysed by riboflavin synthase: GU243_02855.
  Riboflavin <=> FMN. ATP + Riboflavin <=> ADP + FMN (R00549, EC 2.7.1.26). Catalysed by riboflavin kinase / FMN adenylyltransferase: GU243_01530.
  FMN <=> FAD. ATP + FMN <=> Diphosphate + FAD (R00161, EC 2.7.7.2). Catalysed by riboflavin kinase / FMN adenylyltransferase: GU243_01530.
  2-Methoxy-6-all-trans-polyprenyl-1,4-benzoquinol <=> 5-Methoxy-2-methyl-3-(all-trans-polyprenyl)benzene-1,4-diol. S-Adenosyl-L-methionine + 2-Methoxy-6-all-trans-polyprenyl-1,4-benzoquinol <=> S-Adenosyl-L-homocysteine + 5-Methoxy-2-methyl-3-(all-trans-polyprenyl)benzene-1,4-diol (R09737, EC 2.1.1.201). Catalysed by demethylmenaquinone methyltransferase / 2-methoxy-6-polyprenyl-1,4-benzoquinol methylase: GU243_10420.
  D-Mannose 6-phosphate <=> D-Mannose 1-phosphate (R01818, EC 5.4.2.8). Catalysed by phosphomannomutase: GU243_19860, GU243_22835.
  D-Mannose 1-phosphate <=> GDP-mannose. GTP + D-Mannose 1-phosphate <=> Diphosphate + GDP-mannose (R00885, EC 2.7.7.13). Catalysed by mannose-1-phosphate guanylyltransferase: GU243_22305.
  Anthranilate <=> Anthraniloyl-CoA. ATP + Anthranilate + CoA <=> AMP + Diphosphate + Anthraniloyl-CoA (R00982, EC 6.2.1.32). Catalysed by 2-aminobenzoate-CoA ligase: GU243_00260.
  Anthraniloyl-CoA <=> 2-Methylquinolin-4-ol. Anthraniloyl-CoA + 2 Malonyl-CoA <=> 2-Methylquinolin-4-ol + 3 CO2 + 3 CoA (R12049, EC 2.3.1.-). Catalysed by acyl carrier protein: GU243_06370.
  Indoleglycerol phosphate <=> Indole. Indoleglycerol phosphate <=> Indole + D-Glyceraldehyde 3-phosphate (R02340, EC 4.2.1.20). Catalysed by tryptophan synthase alpha chain: GU243_02925; tryptophan synthase beta chain: trpB.
  L-Serine <=> O-Acetyl-L-serine. L-Serine + Acetyl-CoA <=> O-Acetyl-L-serine + CoA (R00586, EC 2.3.1.30). Catalysed by serine O-acetyltransferase: cysE (GU243_06275).
  L-Aspartate 4-semialdehyde <=> L-Homoserine. L-Homoserine + NAD+ <=> L-Aspartate 4-semialdehyde + NADH + H+ (R01773, EC 1.1.1.3). Catalysed by homoserine dehydrogenase: GU243_05265, GU243_07130.
  L-Aspartate 4-semialdehyde <=> L-Homoserine. L-Homoserine + NADP+ <=> L-Aspartate 4-semialdehyde + NADPH + H+ (R01775, EC 1.1.1.3). Catalysed by homoserine dehydrogenase: GU243_05265, GU243_07130.
  L-Arogenate <=> L-Phenylalanine. L-Arogenate <=> L-Phenylalanine + H2O + CO2 (R00691, EC 4.2.1.51). Catalysed by prephenate dehydratase: GU243_14675, pheA.
  3-Dehydroshikimate <=> 3,4-Dihydroxybenzoate. 3-Dehydroshikimate <=> 3,4-Dihydroxybenzoate + H2O (R01627, EC 4.2.1.118). Catalysed by 3-dehydroshikimate dehydratase: GU243_16310.
  Acyl-carrier protein + Malonyl-CoA <=> Malonyl-[acyl-carrier protein]. Malonyl-CoA + Acyl-carrier protein <=> CoA + Malonyl-[acyl-carrier protein] (R01626, EC 2.3.1.39). Catalysed by [acyl-carrier-protein] S-malonyltransferase: GU243_06360.
  Acetyl-CoA <=> Malonyl-CoA. ATP + Acetyl-CoA + HCO3- <=> ADP + Orthophosphate + Malonyl-CoA (R00742, EC 6.4.1.2). Catalysed by acetyl-CoA/propionyl-CoA/long-chain acyl-CoA carboxylase, biotin carboxylase, biotin carboxyl carrier protein: GU243_22895.
  Acetaldehyde <=> Acetate. Acetaldehyde + NAD+ + H2O <=> Acetate + NADH + H+ (R00710, EC 1.2.1.3). Catalysed by aldehyde dehydrogenase (NAD+): GU243_13515.
  Acetate <=> Acetyl-CoA. ATP + Acetate + CoA <=> AMP + Diphosphate + Acetyl-CoA (R00235, EC 6.2.1.1). Catalysed by acetyl-CoA synthetase: acs (GU243_12255), acs (GU243_19030).
  cis-beta-D-Glucosyl-2-hydroxycinnamate <=> cis-2-Hydroxycinnamate. cis-beta-D-Glucosyl-2-hydroxycinnamate + H2O <=> cis-2-Hydroxycinnamate + D-Glucose (R04998, EC 3.2.1.21). Catalysed by beta-glucosidase: GU243_00345, GU243_00365; beta-glucosidase: GU243_09615, GU243_12420.
  Acetaldehyde <=> Acetate. Acetaldehyde + NADP+ + H2O <=> Acetate + NADPH + H+ (R00711, EC 1.2.1.-). Catalysed by aldehyde dehydrogenase: GU243_10225.
  Malonyl-CoA <=> Dodecanoyl-[acyl-carrier protein]. Malonyl-CoA + Acetyl-CoA <=> Dodecanoyl-[acyl-carrier protein] (R11671). Catalysed by 3-oxoacyl-[acyl-carrier protein] reductase: GU243_04430, GU243_04535, GU243_13590, GU243_22070; [acyl-carrier-protein] S-malonyltransferase: GU243_06360.
  L-Aspartate <=> Oxaloacetate. L-Aspartate + 2-Oxoglutarate <=> Oxaloacetate + L-Glutamate (R00355, EC 2.6.1.1). Catalysed by aspartate aminotransferase: GU243_09715.
  Pyruvate <=> Phosphoenolpyruvate. ATP + Pyruvate + H2O <=> AMP + Phosphoenolpyruvate + Orthophosphate (R00199, EC 2.7.9.2). Catalysed by pyruvate, water dikinase: ppsA (GU243_11105).
